A KEGG organism pathway
Organism: Flavobacterium branchiophilum (Prokaryotes > Bacteria > Bacteroidota > Flavobacterium)
The steps and any description are KEGG's general ones. This genome's genes are matched to them by orthology.
Only part of this genome's gene assignments is listed here.

Reaction sequence 1 (genes listed for only part of it):
1. L-Glutamate => L-Glutamyl-tRNA(Glu). tRNA(Glu) + L-Glutamate + ATP <=> L-Glutamyl-tRNA(Glu) + Diphosphate + AMP (R05578, EC 6.1.1.17). Catalysed by glutamyl-tRNA synthetase: gltX (FBFL15_0007).
2. L-Glutamyl-tRNA(Glu) => (S)-4-Amino-5-oxopentanoate. L-Glutamyl-tRNA(Glu) + NADPH + H+ <=> (S)-4-Amino-5-oxopentanoate + tRNA(Glu) + NADP+ (R04109, EC 1.2.1.70). Catalysed by glutamyl-tRNA reductase: hemA (FBFL15_0072).
3. (S)-4-Amino-5-oxopentanoate => 5-Aminolevulinate. 5-Aminolevulinate <=> (S)-4-Amino-5-oxopentanoate (R02272, EC 5.4.3.8). Catalysed by glutamate-1-semialdehyde 2,1-aminomutase: hemL (FBFL15_2369).
4. 5-Aminolevulinate => Porphobilinogen. 2 5-Aminolevulinate <=> Porphobilinogen + 2 H2O (R00036, EC 4.2.1.24). Catalysed by porphobilinogen synthase: hemB (FBFL15_0132).
5. Porphobilinogen => Hydroxymethylbilane. 4 Porphobilinogen + H2O <=> Hydroxymethylbilane + 4 Ammonia (R00084, EC 2.5.1.61). Catalysed by hydroxymethylbilane synthase: hemC (FBFL15_0073).
6. Hydroxymethylbilane => Uroporphyrinogen III. Reaction R03165.
7. Uroporphyrinogen III => Coproporphyrinogen III. Uroporphyrinogen III <=> Coproporphyrinogen III + 4 CO2 (R03197, EC 4.1.1.37). Catalysed by uroporphyrinogen decarboxylase: hemE (FBFL15_0076).
8. Coproporphyrinogen III => Protoporphyrinogen IX. Coproporphyrinogen III + Oxygen <=> Protoporphyrinogen IX + 2 CO2 + 2 H2O (R03220, EC 1.3.3.3). Catalysed by coproporphyrinogen III oxidase: hemF (FBFL15_0080).
9. Protoporphyrinogen IX => Protoporphyrin. Reaction R03222 or R09489 or R12605.
10. Protoporphyrin => Heme. Protoporphyrin + Fe2+ <=> Heme + 2 H+ (R00310, EC 4.98.1.1). Catalysed by protoporphyrin/coproporphyrin ferrochelatase: hemH (FBFL15_0068).

Reaction sequence 2:
1. UMP <=> UDP. ATP + UMP <=> ADP + UDP (R00158, EC 2.7.4.22). Catalysed by uridylate kinase: pyrH (FBFL15_2981).
2. UDP <=> UTP. ATP + UDP <=> ADP + UTP (R00156, EC 2.7.4.6). Catalysed by nucleoside-diphosphate kinase: ndk (FBFL15_2184).
3. UTP => CTP. ATP + UTP + Ammonia <=> ADP + Orthophosphate + CTP (R00571, EC 6.3.4.2). Catalysed by CTP synthase: pyrG (FBFL15_1338). Alternatively: ATP + UTP + L-Glutamine + H2O <=> ADP + Orthophosphate + CTP + L-Glutamate (R00573, EC 6.3.4.2). Catalysed by CTP synthase: pyrG.
4. CTP <=> CDP. ATP + CDP <=> ADP + CTP (R00570, EC 2.7.4.6). Catalysed by nucleoside-diphosphate kinase: ndk.

Reaction sequence 3:
1. Pimeloyl-[acyl-carrier protein] => 8-Amino-7-oxononanoate. Pimeloyl-[acyl-carrier protein] + L-Alanine <=> 8-Amino-7-oxononanoate + Acyl-carrier protein + CO2 (R10124, EC 2.3.1.47). Catalysed by 8-amino-7-oxononanoate synthase: bioF (FBFL15_0398).
2. New starting compound: Pimeloyl-CoA => 8-Amino-7-oxononanoate. Pimeloyl-CoA + L-Alanine <=> 8-Amino-7-oxononanoate + CoA + CO2 (R03210, EC 2.3.1.47). Catalysed by 8-amino-7-oxononanoate synthase: bioF.
3. 8-Amino-7-oxononanoate => 7,8-Diaminononanoate. S-Adenosyl-L-methionine + 8-Amino-7-oxononanoate <=> S-Adenosyl-4-methylthio-2-oxobutanoate + 7,8-Diaminononanoate (R03231, EC 2.6.1.62). Catalysed by adenosylmethionine---8-amino-7-oxononanoate aminotransferase: bioA (FBFL15_2687).
4. 7,8-Diaminononanoate => Dethiobiotin. ATP + 7,8-Diaminononanoate + CO2 <=> ADP + Orthophosphate + Dethiobiotin (R03182, EC 6.3.3.3). Catalysed by dethiobiotin synthetase: bioD (FBFL15_2688).
5. Dethiobiotin => Biotin. Dethiobiotin + Sulfur donor + 2 S-Adenosyl-L-methionine + 2 e- + 2 H+ <=> Biotin + 2 L-Methionine + 2 5'-Deoxyadenosine (R01078, EC 2.8.1.6). Catalysed by biotin synthase: bioB (FBFL15_2937).

Reaction sequence 4:
1. IMP => N6-(1,2-Dicarboxyethyl)-AMP. GTP + IMP + L-Aspartate <=> GDP + Orthophosphate + N6-(1,2-Dicarboxyethyl)-AMP (R01135, EC 6.3.4.4). Catalysed by adenylosuccinate synthase: purA (FBFL15_0797).
2. N6-(1,2-Dicarboxyethyl)-AMP => AMP. N6-(1,2-Dicarboxyethyl)-AMP <=> Fumarate + AMP (R01083, EC 4.3.2.2). Catalysed by adenylosuccinate lyase: purB (FBFL15_1551).
3. AMP => ADP. ATP + AMP <=> 2 ADP (R00127, EC 2.7.4.3). Catalysed by adenylate kinase: adk (FBFL15_0992).
4. ADP => ATP. ATP + NDP <=> ADP + Nucleoside triphosphate (R00331, EC 2.7.4.6). Catalysed by nucleoside-diphosphate kinase: ndk.

Reaction sequence 5 (genes listed for only part of it):
1. Pantothenate => D-4'-Phosphopantothenate. Reaction R03018.
2. D-4'-Phosphopantothenate => (R)-4'-Phosphopantothenoyl-L-cysteine. CTP + D-4'-Phosphopantothenate + L-Cysteine <=> CMP + Diphosphate + (R)-4'-Phosphopantothenoyl-L-cysteine (R04231, EC 6.3.2.5). Catalysed by phosphopantothenoylcysteine decarboxylase / phosphopantothenate---cysteine ligase: coaBC (FBFL15_1853).
3. (R)-4'-Phosphopantothenoyl-L-cysteine => Pantetheine 4'-phosphate. (R)-4'-Phosphopantothenoyl-L-cysteine <=> Pantetheine 4'-phosphate + CO2 (R03269, EC 4.1.1.36). Catalysed by phosphopantothenoylcysteine decarboxylase / phosphopantothenate---cysteine ligase: coaBC.
4. Pantetheine 4'-phosphate => Dephospho-CoA. ATP + Pantetheine 4'-phosphate <=> Diphosphate + Dephospho-CoA (R03035, EC 2.7.7.3). Catalysed by pantetheine-phosphate adenylyltransferase: coaD (FBFL15_1730).
5. Dephospho-CoA => CoA. ATP + Dephospho-CoA <=> ADP + CoA (R00130, EC 2.7.1.24). Catalysed by dephospho-CoA kinase: coaE (FBFL15_1847).

Reaction sequence 6:
1. Octanoyl-[acp] => [Lipoyl-carrier protein E2]-N6-octanoyl-L-lysine. Octanoyl-[acp] + Lipoyl-carrier protein E2 <=> [Lipoyl-carrier protein E2]-N6-octanoyl-L-lysine + Acyl-carrier protein (R12427, EC 2.3.1.181). Catalysed by lipoyl(octanoyl) transferase: lipB (FBFL15_2419).
2. [Lipoyl-carrier protein E2]-N6-octanoyl-L-lysine => Enzyme N6-(dihydrolipoyl)lysine. [Lipoyl-carrier protein E2]-N6-octanoyl-L-lysine + [Fe-S] cluster scaffold protein carrying a [4Fe-4S]2+ cluster + 2 S-Adenosyl-L-methionine + 2 Reduced [2Fe-2S] ferredoxin + 8 H+ <=> Enzyme N6-(dihydrolipoyl)lysine + [Fe-S] cluster scaffold protein + 2 Hydrogen sulfide + 4 Fe2+ + 2 L-Methionine + 2 5'-Deoxyadenosine + 2 Oxidized [2Fe-2S] ferredoxin (R12423, EC 2.8.1.8). Catalysed by lipoyl synthase: lipA (FBFL15_2149).
3. From the substrate of step 1: Octanoyl-[acp] => [Glycine cleavage system H]-N6-octanoyl-L-lysine. Octanoyl-[acp] + Glycine cleavage system H <=> [Glycine cleavage system H]-N6-octanoyl-L-lysine + Acyl-carrier protein (R12428, EC 2.3.1.181). Catalysed by lipoyl(octanoyl) transferase: lipB.
4. [Glycine cleavage system H]-N6-octanoyl-L-lysine => Dihydrolipoylprotein. [Glycine cleavage system H]-N6-octanoyl-L-lysine + [Fe-S] cluster scaffold protein carrying a [4Fe-4S]2+ cluster + 2 S-Adenosyl-L-methionine + 2 Reduced [2Fe-2S] ferredoxin + 8 H+ <=> Dihydrolipoylprotein + [Fe-S] cluster scaffold protein + 2 Hydrogen sulfide + 4 Fe2+ + 2 L-Methionine + 2 5'-Deoxyadenosine + 2 Oxidized [2Fe-2S] ferredoxin (R12424, EC 2.8.1.8). Catalysed by lipoyl synthase: lipA.

Reaction sequence 7 (genes listed for only part of it):
1. GTP => 2,5-Diamino-6-(5-phospho-D-ribosylamino)pyrimidin-4(3H)-one. GTP + 4 H2O <=> Formate + 2,5-Diamino-6-(5-phospho-D-ribosylamino)pyrimidin-4(3H)-one + 2 Orthophosphate (R00425, EC 3.5.4.25). Catalysed by 3,4-dihydroxy 2-butanone 4-phosphate synthase / GTP cyclohydrolase II: ribBA (FBFL15_1802).
2. 2,5-Diamino-6-(5-phospho-D-ribosylamino)pyrimidin-4(3H)-one => 5-Amino-6-(5'-phosphoribosylamino)uracil. 2,5-Diamino-6-(5-phospho-D-ribosylamino)pyrimidin-4(3H)-one + H2O <=> 5-Amino-6-(5'-phosphoribosylamino)uracil + Ammonia (R03459, EC 3.5.4.26). Catalysed by diaminohydroxyphosphoribosylaminopyrimidine deaminase / 5-amino-6-(5-phosphoribosylamino)uracil reductase: ribD (FBFL15_0510).
3. 5-Amino-6-(5'-phosphoribosylamino)uracil => 5-Amino-6-(5'-phospho-D-ribitylamino)uracil. 5-Amino-6-(5'-phospho-D-ribitylamino)uracil + NADP+ <=> 5-Amino-6-(5'-phosphoribosylamino)uracil + NADPH + H+ (R03458, EC 1.1.1.193). Catalysed by diaminohydroxyphosphoribosylaminopyrimidine deaminase / 5-amino-6-(5-phosphoribosylamino)uracil reductase: ribD.
4. 5-Amino-6-(5'-phospho-D-ribitylamino)uracil => 5-Amino-6-(1-D-ribitylamino)uracil. Reaction R07280.
5. New starting compound: D-Ribulose 5-phosphate => L-3,4-Dihydroxybutan-2-one 4-phosphate. D-Ribulose 5-phosphate <=> L-3,4-Dihydroxybutan-2-one 4-phosphate + Formate (R07281, EC 4.1.99.12). Catalysed by 3,4-dihydroxy 2-butanone 4-phosphate synthase / GTP cyclohydrolase II: ribBA.
6. 5-Amino-6-(1-D-ribitylamino)uracil + L-3,4-Dihydroxybutan-2-one 4-phosphate => 6,7-Dimethyl-8-(D-ribityl)lumazine. 5-Amino-6-(1-D-ribitylamino)uracil + L-3,4-Dihydroxybutan-2-one 4-phosphate <=> 6,7-Dimethyl-8-(D-ribityl)lumazine + 2 H2O + Orthophosphate (R04457, EC 2.5.1.78). Catalysed by 6,7-dimethyl-8-ribityllumazine synthase: ribH (FBFL15_2275).
7. 6,7-Dimethyl-8-(D-ribityl)lumazine => Riboflavin. 2 6,7-Dimethyl-8-(D-ribityl)lumazine <=> Riboflavin + 5-Amino-6-(1-D-ribitylamino)uracil (R00066, EC 2.5.1.9). Catalysed by riboflavin synthase: ribE (FBFL15_0279).
8. Riboflavin => FMN. ATP + Riboflavin <=> ADP + FMN (R00549, EC 2.7.1.26). Catalysed by riboflavin kinase / FMN adenylyltransferase: ribF (FBFL15_2758).
9. FMN => FAD. ATP + FMN <=> Diphosphate + FAD (R00161, EC 2.7.7.2). Catalysed by riboflavin kinase / FMN adenylyltransferase: ribF.

Reaction sequence 8 (genes listed for only part of it):
1. GTP => 2,5-Diamino-6-(5-phospho-D-ribosylamino)pyrimidin-4(3H)-one. Reaction R00425 (ribBA), as in step 1 of reaction sequence 7.
2. 2,5-Diamino-6-(5-phospho-D-ribosylamino)pyrimidin-4(3H)-one => Dihydroneopterin phosphate. Reaction R11072.
3. Dihydroneopterin phosphate => 7,8-Dihydroneopterin. Reaction R04621.
4. 7,8-Dihydroneopterin => 6-(Hydroxymethyl)-7,8-dihydropterin. 7,8-Dihydroneopterin <=> Glycolaldehyde + 6-(Hydroxymethyl)-7,8-dihydropterin (R03504, EC 4.1.2.25). Catalysed by 7,8-dihydroneopterin aldolase/epimerase/oxygenase: folB (FBFL15_0005).
5. 6-(Hydroxymethyl)-7,8-dihydropterin => 6-Hydroxymethyl-7,8-dihydropterin diphosphate. Reaction R03503.
6. From the product of step 4: 6-(Hydroxymethyl)-7,8-dihydropterin => Dihydropteroate. 6-(Hydroxymethyl)-7,8-dihydropterin + 4-Aminobenzoate <=> Dihydropteroate + H2O (R03066, EC 2.5.1.15). Catalysed by dihydropteroate synthase: folP (FBFL15_1094).
7. From the product of step 5: 6-Hydroxymethyl-7,8-dihydropterin diphosphate => Dihydropteroate. 6-Hydroxymethyl-7,8-dihydropterin diphosphate + 4-Aminobenzoate <=> Diphosphate + Dihydropteroate (R03067, EC 2.5.1.15). Catalysed by dihydropteroate synthase: folP.
8. Dihydropteroate => Dihydrofolate. ATP + Dihydropteroate + L-Glutamate <=> ADP + Orthophosphate + Dihydrofolate (R02237, EC 6.3.2.12, 6.3.2.17). Catalysed by dihydrofolate synthase / folylpolyglutamate synthase: folC (FBFL15_1021).
9. Dihydrofolate <=> Tetrahydrofolate. Tetrahydrofolate + NAD+ <=> Dihydrofolate + NADH + H+ (R00936, EC 1.5.1.3). Catalysed by dihydrofolate reductase: dfrA (FBFL15_0539). Alternatively: Tetrahydrofolate + NADP+ <=> Dihydrofolate + NADPH + H+ (R00939, EC 1.5.1.3). Catalysed by dihydrofolate reductase: dfrA.

Reaction sequence 9 (genes listed for only part of it):
1. L-Tryptophan => L-Formylkynurenine. L-Tryptophan + Oxygen <=> L-Formylkynurenine (R00678, EC 1.13.11.11). Catalysed by tryptophan 2,3-dioxygenase: FBFL15_0048.
2. L-Formylkynurenine => L-Kynurenine. Reaction R01959.
3. L-Kynurenine => 3-Hydroxy-L-kynurenine. L-Kynurenine + Oxygen + NADPH + H+ <=> 3-Hydroxy-L-kynurenine + NADP+ + H2O (R01960, EC 1.14.13.9). Catalysed by kynurenine 3-monooxygenase: kmo (FBFL15_0983).
4. 3-Hydroxy-L-kynurenine => 3-Hydroxyanthranilate. 3-Hydroxy-L-kynurenine + H2O <=> 3-Hydroxyanthranilate + L-Alanine (R02668, EC 3.7.1.3). Catalysed by kynureninase: kynU (FBFL15_0649).
5. 3-Hydroxyanthranilate => 2-Amino-3-carboxymuconate semialdehyde. 3-Hydroxyanthranilate + Oxygen <=> 2-Amino-3-carboxymuconate semialdehyde (R02665, EC 1.13.11.6). Catalysed by 3-hydroxyanthranilate 3,4-dioxygenase: haaO (FBFL15_0559).
6. 2-Amino-3-carboxymuconate semialdehyde => Quinolinate. Quinolinate + H2O <=> 2-Amino-3-carboxymuconate semialdehyde (R04293). Non-enzymatic.
7. Quinolinate => Nicotinate D-ribonucleotide. Nicotinate D-ribonucleotide + Diphosphate + CO2 <=> Quinolinate + 5-Phospho-alpha-D-ribose 1-diphosphate (R03348, EC 2.4.2.19). Catalysed by nicotinate-nucleotide pyrophosphorylase (carboxylating): nadC (FBFL15_1591).
8. Nicotinate D-ribonucleotide => Deamino-NAD+. ATP + Nicotinate D-ribonucleotide <=> Diphosphate + Deamino-NAD+ (R03005, EC 2.7.7.18). Catalysed by nicotinate-nucleotide adenylyltransferase: nadD (FBFL15_0185).
9. Deamino-NAD+ => NAD+. ATP + Deamino-NAD+ + Ammonia <=> AMP + Diphosphate + NAD+ (R00189, EC 6.3.1.5). Catalysed by NAD+ synthase: nadE (FBFL15_2358).

Reaction sequence 10:
1. L-Glutamine => Carbamoyl phosphate. 2 ATP + L-Glutamine + HCO3- + H2O <=> 2 ADP + Orthophosphate + L-Glutamate + Carbamoyl phosphate (R00575, EC 6.3.5.5). Catalysed by carbamoyl-phosphate synthase large subunit: carB (FBFL15_0851); carbamoyl-phosphate synthase small subunit: carA (FBFL15_2543).
2. Carbamoyl phosphate => N-Carbamoyl-L-aspartate. Carbamoyl phosphate + L-Aspartate <=> Orthophosphate + N-Carbamoyl-L-aspartate (R01397, EC 2.1.3.2). Catalysed by aspartate carbamoyltransferase catalytic subunit: pyrB (FBFL15_2165).
3. N-Carbamoyl-L-aspartate => (S)-Dihydroorotate. (S)-Dihydroorotate + H2O <=> N-Carbamoyl-L-aspartate (R01993, EC 3.5.2.3). Catalysed by dihydroorotase: pyrC1 (FBFL15_0675), pyrC2 (FBFL15_1406).
4. (S)-Dihydroorotate => Orotate. (S)-Dihydroorotate + Quinone <=> Orotate + Hydroquinone (R01868, EC 1.3.5.2). Catalysed by dihydroorotate dehydrogenase: pyrD (FBFL15_1640).
5. Orotate + 5-Phospho-alpha-D-ribose 1-diphosphate => Orotidine 5'-phosphate. Orotidine 5'-phosphate + Diphosphate <=> Orotate + 5-Phospho-alpha-D-ribose 1-diphosphate (R01870, EC 2.4.2.10). Catalysed by orotate phosphoribosyltransferase: pyrE (FBFL15_1666).
6. Orotidine 5'-phosphate => UMP. Orotidine 5'-phosphate <=> UMP + CO2 (R00965, EC 4.1.1.23). Catalysed by orotidine-5'-phosphate decarboxylase: pyrF (FBFL15_2400).

Reaction sequence 11 (genes listed for only part of it):
1. Chorismate <=> Isochorismate. Reaction R01717.
2. Isochorismate => 2-Succinyl-5-enolpyruvyl-6-hydroxy-3-cyclohexene-1-carboxylate. Isochorismate + 2-Oxoglutarate <=> 2-Succinyl-5-enolpyruvyl-6-hydroxy-3-cyclohexene-1-carboxylate + CO2 (R08165, EC 2.2.1.9). Catalysed by 2-succinyl-5-enolpyruvyl-6-hydroxy-3-cyclohexene-1-carboxylate synthase: menD (FBFL15_1028).
3. 2-Succinyl-5-enolpyruvyl-6-hydroxy-3-cyclohexene-1-carboxylate => (1R,6R)-6-Hydroxy-2-succinylcyclohexa-2,4-diene-1-carboxylate. Reaction R08166.
4. (1R,6R)-6-Hydroxy-2-succinylcyclohexa-2,4-diene-1-carboxylate => 2-Succinylbenzoate. 2-Succinylbenzoate + H2O <=> (1R,6R)-6-Hydroxy-2-succinylcyclohexa-2,4-diene-1-carboxylate (R04031, EC 4.2.1.113). Catalysed by o-succinylbenzoate synthase: menC (FBFL15_0937).
5. 2-Succinylbenzoate => 2-Succinylbenzoyl-CoA. ATP + 2-Succinylbenzoate + CoA <=> AMP + Diphosphate + 2-Succinylbenzoyl-CoA (R04030, EC 6.2.1.26). Catalysed by o-succinylbenzoate---CoA ligase: menE (FBFL15_0959).
6. 2-Succinylbenzoyl-CoA => 1,4-Dihydroxy-2-naphthoyl-CoA. 2-Succinylbenzoyl-CoA <=> 1,4-Dihydroxy-2-naphthoyl-CoA + H2O (R07263, EC 4.1.3.36). Catalysed by naphthoate synthase: menB (FBFL15_0940).
7. 1,4-Dihydroxy-2-naphthoyl-CoA => 1,4-Dihydroxy-2-naphthoate. Reaction R07262.
8. 1,4-Dihydroxy-2-naphthoate + all-trans-Polyprenyl diphosphate => Demethylmenaquinol. all-trans-Polyprenyl diphosphate + 1,4-Dihydroxy-2-naphthoate <=> Demethylmenaquinol + Diphosphate + CO2 (R10757, EC 2.5.1.74). Catalysed by 1,4-dihydroxy-2-naphthoate polyprenyltransferase: menA (FBFL15_0939).
9. Demethylmenaquinol => Menaquinol. Demethylmenaquinol + S-Adenosyl-L-methionine <=> Menaquinol + S-Adenosyl-L-homocysteine (R09736, EC 2.1.1.163). Catalysed by demethylmenaquinone methyltransferase / 2-methoxy-6-polyprenyl-1,4-benzoquinol methylase: ubiE (FBFL15_0361).

Reaction sequence 12 (genes listed for only part of it):
1. L-Glutamyl-tRNA(Glu) => (S)-4-Amino-5-oxopentanoate. Reaction R04109 (hemA), as in step 2 of reaction sequence 1.
2. (S)-4-Amino-5-oxopentanoate => 5-Aminolevulinate. Reaction R02272 (hemL), as in step 3 of reaction sequence 1.
3. 5-Aminolevulinate => Porphobilinogen. Reaction R00036 (hemB), as in step 4 of reaction sequence 1.
4. Porphobilinogen => Hydroxymethylbilane. Reaction R00084 (hemC), as in step 5 of reaction sequence 1.
5. Hydroxymethylbilane => Uroporphyrinogen III. Reaction R03165.
6. Uroporphyrinogen III => Precorrin 2. 2 S-Adenosyl-L-methionine + Uroporphyrinogen III <=> 2 S-Adenosyl-L-homocysteine + Precorrin 2 (R03194, EC 2.1.1.107). Catalysed by uroporphyrin-III C-methyltransferase: cobA (FBFL15_2619).
7. Precorrin 2 => Sirohydrochlorin. Precorrin 2 + NAD+ <=> Sirohydrochlorin + NADH + H+ (R03947, EC 1.3.1.76). Catalysed by precorrin-2 dehydrogenase: cysG (FBFL15_2618).
8. Sirohydrochlorin => Siroheme. Reaction R02864.

Reaction sequence 13 (genes listed for only part of it):
1. L-Valine <=> 3-Methyl-2-oxobutanoic acid. L-Valine + 2-Oxoglutarate <=> 3-Methyl-2-oxobutanoic acid + L-Glutamate (R01214, EC 2.6.1.42). Catalysed by branched-chain amino acid aminotransferase: FBFL15_1499, FBFL15_2271.
2. 3-Methyl-2-oxobutanoic acid => 2-Dehydropantoate. 5,10-Methylenetetrahydrofolate + 3-Methyl-2-oxobutanoic acid + H2O <=> Tetrahydrofolate + 2-Dehydropantoate (R01226, EC 2.1.2.11). Catalysed by 3-methyl-2-oxobutanoate hydroxymethyltransferase: panB (FBFL15_1536).
3. 2-Dehydropantoate => (R)-Pantoate. Reaction R02472.
4. New starting compound: L-Aspartate => beta-Alanine. L-Aspartate <=> beta-Alanine + CO2 (R00489, EC 4.1.1.11). Catalysed by aspartate 1-decarboxylase: panD (FBFL15_0297).
5. (R)-Pantoate + beta-Alanine => Pantothenate. ATP + (R)-Pantoate + beta-Alanine <=> AMP + Diphosphate + Pantothenate (R02473, EC 6.3.2.1). Catalysed by pantoate--beta-alanine ligase: panC (FBFL15_0296).

Reaction sequence 14 (genes listed for only part of it):
1. Tetrahydrofolate => 5,10-Methylenetetrahydrofolate. 5,10-Methylenetetrahydrofolate + Glycine + H2O <=> Tetrahydrofolate + L-Serine (R00945, EC 2.1.2.1). Catalysed by glycine hydroxymethyltransferase: glyA (FBFL15_2054).
2. 5,10-Methylenetetrahydrofolate <=> 5,10-Methenyltetrahydrofolate. 5,10-Methylenetetrahydrofolate + NADP+ <=> 5,10-Methenyltetrahydrofolate + NADPH (R01220, EC 1.5.1.5). Catalysed by methylenetetrahydrofolate dehydrogenase (NADP+) / methenyltetrahydrofolate cyclohydrolase: folD (FBFL15_2342).
3. 5,10-Methenyltetrahydrofolate <=> 10-Formyltetrahydrofolate. 5,10-Methenyltetrahydrofolate + H2O <=> 10-Formyltetrahydrofolate + H+ (R01655, EC 3.5.4.9). Catalysed by methylenetetrahydrofolate dehydrogenase (NADP+) / methenyltetrahydrofolate cyclohydrolase: folD.
4. 10-Formyltetrahydrofolate => Tetrahydrofolate. Reaction R00943.

Further reactions:
Malonyl-[acp] methyl ester => 3-Ketoglutaryl-[acp] methyl ester. Malonyl-[acp] methyl ester + Malonyl-[acyl-carrier protein] <=> 3-Ketoglutaryl-[acp] methyl ester + CO2 + Acyl-carrier protein (R10115, EC 2.3.1.179). Catalysed by 3-oxoacyl-[acyl-carrier-protein] synthase II: fabF (FBFL15_0239).
3-Ketoglutaryl-[acp] methyl ester => 3-Hydroxyglutaryl-[acp] methyl ester. 3-Ketoglutaryl-[acp] methyl ester + NADPH + H+ <=> 3-Hydroxyglutaryl-[acp] methyl ester + NADP+ (R10116, EC 1.1.1.100). Catalysed by 3-oxoacyl-[acyl-carrier protein] reductase: fabG (FBFL15_1735).
Glutaryl-[acp] methyl ester => 3-Ketopimeloyl-[acp] methyl ester. Glutaryl-[acp] methyl ester + Malonyl-[acyl-carrier protein] <=> 3-Ketopimeloyl-[acp] methyl ester + CO2 + Acyl-carrier protein (R10119, EC 2.3.1.179). Catalysed by 3-oxoacyl-[acyl-carrier-protein] synthase II: fabF.
3-Ketopimeloyl-[acp] methyl ester => 3-Hydroxypimeloyl-[acp] methyl ester. 3-Ketopimeloyl-[acp] methyl ester + NADPH + H+ <=> 3-Hydroxypimeloyl-[acp] methyl ester + NADP+ (R10120, EC 1.1.1.100). Catalysed by 3-oxoacyl-[acyl-carrier protein] reductase: fabG.
Thiamin monophosphate => Thiamin diphosphate. ATP + Thiamin monophosphate <=> ADP + Thiamin diphosphate (R00617, EC 2.7.4.16). Catalysed by thiamine-monophosphate kinase: thiL (FBFL15_3017).
2-Methoxy-6-all-trans-polyprenyl-1,4-benzoquinol => 5-Methoxy-2-methyl-3-(all-trans-polyprenyl)benzene-1,4-diol. S-Adenosyl-L-methionine + 2-Methoxy-6-all-trans-polyprenyl-1,4-benzoquinol <=> S-Adenosyl-L-homocysteine + 5-Methoxy-2-methyl-3-(all-trans-polyprenyl)benzene-1,4-diol (R09737, EC 2.1.1.201). Catalysed by demethylmenaquinone methyltransferase / 2-methoxy-6-polyprenyl-1,4-benzoquinol methylase: ubiE.
Coproporphyrin III => Fe-coproporphyrin III. Fe-coproporphyrin III + 2 H+ <=> Coproporphyrin III + Fe2+ (R11329, EC 4.99.1.9). Catalysed by protoporphyrin/coproporphyrin ferrochelatase: hemH.
D-Fructose 6-phosphate => D-Mannose 6-phosphate. D-Mannose 6-phosphate <=> D-Fructose 6-phosphate (R00772, EC 5.3.1.8). Catalysed by mannose-6-phosphate isomerase: manA (FBFL15_0408).
UDP-glucose => UDP-glucuronate. UDP-glucose + H2O + 2 NAD+ <=> UDP-glucuronate + 2 NADH + 2 H+ (R00286, EC 1.1.1.22). Catalysed by UDPglucose 6-dehydrogenase: ugd (FBFL15_0737).
2-Oxo-3-hydroxy-4-phosphobutanoate <=> O-Phospho-4-hydroxy-L-threonine. O-Phospho-4-hydroxy-L-threonine + 2-Oxoglutarate <=> 2-Oxo-3-hydroxy-4-phosphobutanoate + L-Glutamate (R05085, EC 2.6.1.52). Catalysed by phosphoserine aminotransferase: serC (FBFL15_1478).
3-Amino-2-oxopropyl phosphate => Pyridoxine phosphate. 3-Amino-2-oxopropyl phosphate + 1-Deoxy-D-xylulose 5-phosphate <=> Pyridoxine phosphate + Orthophosphate + 2 H2O (R05838, EC 2.6.99.2). Catalysed by pyridoxine 5-phosphate synthase: pdxJ (FBFL15_0997).
Pyridoxine phosphate => Pyridoxal phosphate. Pyridoxine phosphate + Oxygen <=> Hydrogen peroxide + Pyridoxal phosphate (R00278, EC 1.4.3.5). Catalysed by pyridoxamine 5'-phosphate oxidase: pdxH (FBFL15_1611).
3-Aminopropanal => beta-Alanine. 3-Aminopropanal + NAD+ + H2O <=> beta-Alanine + NADH + H+ (R00904, EC 1.2.1.3). Catalysed by aldehyde dehydrogenase (NAD+): aldH (FBFL15_1538).
8-Amino-7-(carboxyamino)nonanoate => Dethiobiotin. 8-Amino-7-(carboxyamino)nonanoate + ATP <=> Dethiobiotin + ADP + Orthophosphate (R12934, EC 6.3.3.3). Catalysed by dethiobiotin synthetase: bioD.
Chorismate => 4-Amino-4-deoxychorismate. Chorismate + L-Glutamine <=> 4-Amino-4-deoxychorismate + L-Glutamate (R01716, EC 2.6.1.85). Catalysed by para-aminobenzoate synthetase component I: pabB (FBFL15_1434).
Heme => Heme O. Heme + H2O + trans,trans-Farnesyl diphosphate <=> Heme O + Diphosphate (R07411, EC 2.5.1.141). Catalysed by heme o synthase: cyoE (FBFL15_2239).
Heme O => Heme A. Heme O + H2O + 2 Acceptor <=> Heme A + 2 Reduced acceptor (R07412, EC 1.17.99.9). Catalysed by heme a synthase: ctaA (FBFL15_1694).
GTP => 7,8-Dihydroneopterin 3'-triphosphate. GTP + H2O <=> 7,8-Dihydroneopterin 3'-triphosphate + Formate (R00424, EC 3.5.4.16). Catalysed by GTP cyclohydrolase IA: folE2 (FBFL15_1632).
7,8-Dihydroneopterin 3'-triphosphate => 6-Pyruvoyltetrahydropterin. 7,8-Dihydroneopterin 3'-triphosphate <=> 6-Pyruvoyltetrahydropterin + Triphosphate (R04286, EC 4.2.3.12). Catalysed by 6-pyruvoyltetrahydropterin/6-carboxytetrahydropterin synthase: FBFL15_3079.
NAD+ => NADP+. ATP + NAD+ <=> ADP + NADP+ (R00104, EC 2.7.1.23). Catalysed by NAD+ kinase: ppnK (FBFL15_0999).
Dihydrofolate <=> Folate. Dihydrofolate + NAD+ <=> Folate + NADH + H+ (R02235, EC 1.5.1.3). Catalysed by dihydrofolate reductase: dfrA.
Folate => Tetrahydrofolate. Tetrahydrofolate + 2 NAD+ <=> Folate + 2 NADH + 2 H+ (R00937, EC 1.5.1.3). Catalysed by dihydrofolate reductase: dfrA.
Tetrahydrofolate <=> THF-L-glutamate. ATP + Tetrahydrofolate + L-Glutamate <=> ADP + Orthophosphate + THF-L-glutamate (R00942, EC 6.3.2.17). Catalysed by dihydrofolate synthase / folylpolyglutamate synthase: folC.
Folate => Tetrahydrofolate. Tetrahydrofolate + 2 NADP+ <=> Folate + 2 NADPH + 2 H+ (R00940, EC 1.5.1.3). Catalysed by dihydrofolate reductase: dfrA.
Dihydrofolate <=> Folate. Dihydrofolate + NADP+ <=> Folate + NADPH + H+ (R02236, EC 1.5.1.3). Catalysed by dihydrofolate reductase: dfrA.
Enzyme N6-(dihydrolipoyl)lysine <=> Enzyme N6-(lipoyl)lysine. Enzyme N6-(dihydrolipoyl)lysine + NAD+ <=> Enzyme N6-(lipoyl)lysine + NADH + H+ (R07618, EC 1.8.1.4). Catalysed by dihydrolipoyl dehydrogenase: lpdA2 (FBFL15_1151), lpdA1 (FBFL15_1573).
L-Methionine => S-Adenosyl-L-methionine. Orthophosphate + Diphosphate + S-Adenosyl-L-methionine <=> ATP + L-Methionine + H2O (R00177, EC 2.5.1.6). Catalysed by S-adenosylmethionine synthetase: metK (FBFL15_0645).
3-(4-Hydroxyphenyl)pyruvate => Homogentisate. 3-(4-Hydroxyphenyl)pyruvate + Oxygen <=> Homogentisate + CO2 (R02521, EC 1.13.11.27). Catalysed by 4-hydroxyphenylpyruvate dioxygenase: hppD (FBFL15_0210).
7,8-Dihydrobiopterin => Tetrahydrobiopterin. Tetrahydrobiopterin + NADP+ <=> 7,8-Dihydrobiopterin + NADPH + H+ (R11765, EC 1.5.1.3). Catalysed by dihydrofolate reductase: dfrA.
THF-polyglutamate <=> THF-polyglutamate. ATP + THF-polyglutamate(n) + L-Glutamate <=> ADP + Orthophosphate + THF-polyglutamate(n+1) (R04241, EC 6.3.2.17). Catalysed by dihydrofolate synthase / folylpolyglutamate synthase: folC.

This pathway is Biosynthesis of cofactors - Flavobacterium branchiophilum.
KEGG pathway fbr01240
Class: Pathway map

Modules complete in this genome:
Adenine ribonucleotide biosynthesis, IMP => ADP,ATP (M00049)
Pyrimidine ribonucleotide biosynthesis, UMP => UDP/UTP,CDP/CTP (M00052)
Coenzyme A biosynthesis, pantothenate => CoA (M00120)
Heme biosynthesis, plants and bacteria, glutamate => heme (M00121)
Biotin biosynthesis, pimeloyl-ACP/CoA => biotin (M00123)
Lipoic acid biosynthesis, plants and bacteria, octanoyl-ACP => dihydrolipoyl-E2/H (M00881)
